Nitrogen metabolism in an organism or community that the file does not name
Subsystem of SRR9220443.asm1 (Gibbons-Lab/2021_microbiome_course_data), a genome-scale metabolic model of an organism or community that the file does not name. It holds 6 reactions and 4 genes.
The model file names no subsystems; reactions are grouped by the subsystem or pathway that their identifiers have in BiGG, VMH, KEGG or MetaCyc, so a group may be only a fragment of its pathway.

reaction | equation | compartment | EC | gene rule | PMID
ALLTN: Allantoinase | Allantoin + H2O => Allantoate + H+ | cytosol | 3.5.2.5 | k141_20_333 | -
H2CO3D: Carboxylic acid dissociation | CO2 + H2O <=> Carbonic acid | cytosol | - | k141_19_62 | -
NTRIR3pp: Nitrite Reductase (Ubiquinole-8, periplasm) | 2 H+ [periplasm] + Nitrite [periplasm] + 3 Ubiquinol-8 [cytosol] => 2 H2O [periplasm] + Ammonium [periplasm] + 3 Ubiquinone-8 [cytosol] | several | - | - | -
UGLYCH: Ureidoglycolate hydrolase | H2O + 2 H+ + (-)-Ureidoglycolate => CO2 + Glyoxylate + 2 Ammonium | cytosol | 3.5.1.116, 3.5.3.19 | - | -
GDH1: Glutamate dehydrogenase (NAD) | L-Glutamate + H2O + NAD+ <=> 2-Oxoglutarate + 2 H+ + NADH + Ammonia | cytosol | 1.4.1.2, 1.4.1.3, 1.4.1.4 | k141_19_68 | -
GLMS_syn: L-glutamate ferredoxin oxidoreductase | 2-Oxoglutarate + 2 Reduced ferredoxin + L-Glutamine + 2 H+ => 2 Oxidized ferredoxin + 2 L-Glutamate | cytosol | 1.4.7.1 | k141_20_321 | -